# Cardiolipin Biosynthesis CL(20:2(11Z,14Z)/18:4(6Z,9Z,12Z,15Z)/18:2(9Z,12Z)/18:4(6Z,9Z,12Z,15Z)) (SMP0243961)

Organism: Homo sapiens
Category: Metabolite Pathway / Metabolic

## Description
Cardiolipin (CL) is an important component of the inner mitochondrial membrane where it constitutes about 20% of the total lipid composition. It is essential for the optimal function of numerous enzymes that are involved in mitochondrial energy metabolism (Wikipedia). Cardiolipin biosynthesis occurs mainly in the mitochondria, but there also exists an alternative synthesis route for CDP-diacylglycerol that takes place in the endoplasmic reticulum. This second route may supplement this pathway. All membrane-localized enzymes are coloured dark green in the image. First, dihydroxyacetone phosphate (or glycerone phosphate) from glycolysis is used by the cytosolic enzyme glycerol-3-phosphate dehydrogenase [NAD(+)] to synthesize sn-glycerol 3-phosphate. Second, the mitochondrial outer membrane enzyme glycerol-3-phosphate acyltransferase esterifies an acyl-group to the sn-1 position of sn-glycerol 3-phosphate to form 1-acyl-sn-glycerol 3-phosphate (lysophosphatidic acid or LPA). Third, the enzyme 1-acyl-sn-glycerol-3-phosphate acyltransferase converts LPA into phosphatidic acid (PA or 1,2-diacyl-sn-glycerol 3-phosphate) by esterifying an acyl-group to the sn-2 position of the glycerol backbone. PA is then transferred to the inner mitochondrial membrane to continue cardiolipin synthesis. Fourth, magnesium-dependent phosphatidate cytidylyltransferase catalyzes the conversion of PA into CDP-diacylglycerol. Fifth, CDP-diacylglycerol--glycerol-3-phosphate 3-phosphatidyltransferase synthesizes phosphatidylglycerophosphate (PGP). Sixth, phosphatidylglycerophosphatase and protein-tyrosine phosphatase dephosphorylates PGP to form phosphatidylglycerol (PG). Last, cardiolipin synthase catalyzes the synthesis of cardiolipin by transferring a phosphatidyl group from a second CDP-diacylglycerol to PG. It requires a divalent metal cation cofactor.

## Reactions among these elements
1. Dihydroxyacetone phosphate + NADH => Glycerol 3-phosphate + NAD; catalyst: Glycerol-3-phosphate dehydrogenase [NAD(+)], cytoplasmic (GPD1)
2. Eicosadienoyl-CoA + Glycerol 3-phosphate => Coenzyme A + LysoPA(20:2(11Z,14Z)/0:0); catalyst: Glycerol-3-phosphate acyltransferase (GPAM)

## Proteins
Glycerol-3-phosphate dehydrogenase [NAD(+)], cytoplasmic (GPD1, P21695); 1-Acyl-sn-glycerol-3-phosphate acyltransferase epsilon (AGPAT5, Q9NUQ2); Phosphatidate cytidylyltransferase 2 (CDS2, O95674); CDP-diacylglycerol--glycerol-3-phosphate 3-phosphatidyltransferase, mitochondrial (PGS1, Q32NB8); Phosphatidylglycerophosphatase and protein-tyrosine phosphatase 1 (PTPMT1, Q8WUK0); Cardiolipin synthase (CRLS1, Q9UJA2); Glycerol-3-phosphate acyltransferase

## Genes in the diagram
GPAM

## Metabolites
Coenzyme A; Cytidine monophosphate; Cytidine triphosphate; Dihydroxyacetone phosphate; Eicosadienoyl-CoA; Glycerol 3-phosphate; Hydrogen Ion; LysoPA(20:2(11Z,14Z)/0:0); NAD; NADH; PA(20:2(11Z,14Z)/18:4(6Z,9Z,12Z,15Z)); PG(16:0/16:0); Phosphate; Pyrophosphate; Stearidonoyl-CoA; Water

## References
PMID 16678169, PMID 21173190, PMID 22409430, PMID 16460752, PMID 24549054, PMID 7772607, PMID 14702039, PMID 17974005